Rectum.out.p_ctg.gfa.seq.fa.len.circular.fa.160 (ParkinsonLab/ChickenGIT_modeling): pyrimidine ribonucleosides salvage II
Organism: an organism or community that the file does not name
5 reactions and 1 gene.

1. Cytidine aminohydrolase (rxn01368_c0), EC 3.5.4.5, 3.5.4.14
   H2O + H+ + Cytidine -> NH3 + Uridine  (cytosol)

2. Uridine ribohydrolase (rxn00797_c0), EC 3.2.2.3
   H2O + Uridine <-> Uracil + D-Ribose  (cytosol)
   Genes: Rectum_out_p_ctg_gfa_seq_fa_len_circular_750749_752584

3. Uridine ribohydrolase (rxn15118_c0), EC 3.2.2.3
   H2O + Uridine <-> Uracil + beta-D-Ribofuranose  (cytosol)
   Genes: Rectum_out_p_ctg_gfa_seq_fa_len_circular_750749_752584

4. Deoxycytidine aminohydrolase (rxn01800_c0), EC 3.5.4.5, 3.5.4.14
   H2O + H+ + Deoxycytidine -> NH3 + Deoxyuridine  (cytosol)

5. 5'-deoxy-5-fluorocytidine aminohydrolase (rxn11749_c0), EC 3.5.4.5, 3.5.4.14
   H2O + H+ + 5'-Deoxy-5-fluorocytidine -> NH3 + Doxifluridine  (cytosol)